Transport, Inner Membrane in an organism or community that the file does not name (part 1 of 2)
Subsystem of iECED1_1282 (pascalaldo/bigg_models_data), a genome-scale metabolic model of an organism or community that the file does not name. It holds 321 reactions and 214 genes.

1. 1,2 diacylglycerol transport via flipping (periplasm to cytoplasm, n-C12:0) (12DGR120tipp)
   1,2-Diacyl-sn-glycerol (didodecanoyl, n-C12:0) [periplasm] -> 1,2-Diacyl-sn-glycerol (didodecanoyl, n-C12:0) [cytosol]

2. 1,2 diacylglycerol transport via flipping (periplasm to cytoplasm, n-C14:0) (12DGR140tipp)
   1,2-Diacyl-sn-glycerol (ditetradecanoyl, n-C14:0) [periplasm] -> 1,2-Diacyl-sn-glycerol (ditetradecanoyl, n-C14:0) [cytosol]

3. 1,2 diacylglycerol transport via flipping (periplasm to cytoplasm, n-C14:1) (12DGR141tipp)
   1,2-Diacyl-sn-glycerol (ditetradec-7-enoyl, n-C14:1) [periplasm] -> 1,2-Diacyl-sn-glycerol (ditetradec-7-enoyl, n-C14:1) [cytosol]

4. 1,2 diacylglycerol transport via flipping (periplasm to cytoplasm, n-C16:0) (12DGR160tipp)
   1,2-Diacyl-sn-glycerol (dihexadecanoyl, n-C16:0) [periplasm] -> 1,2-Diacyl-sn-glycerol (dihexadecanoyl, n-C16:0) [cytosol]

5. 1,2 diacylglycerol transport via flipping (periplasm to cytoplasm, n-C16:1) (12DGR161tipp)
   1,2-Diacyl-sn-glycerol (dihexadec-9-enoyl, n-C16:1) [periplasm] -> 1,2-Diacyl-sn-glycerol (dihexadec-9-enoyl, n-C16:1) [cytosol]

6. 1,2 diacylglycerol transport via flipping (periplasm to cytoplasm, n-C18:0) (12DGR180tipp)
   1,2-Diacyl-sn-glycerol (dioctadecanoyl, n-C18:0) [periplasm] -> 1,2-Diacyl-sn-glycerol (dioctadecanoyl, n-C18:0) [cytosol]

7. 1,2 diacylglycerol transport via flipping (periplasm to cytoplasm, n-C18:1) (12DGR181tipp)
   1,2-Diacyl-sn-glycerol (dioctadec-11-enoyl, n-C18:1) [periplasm] -> 1,2-Diacyl-sn-glycerol (dioctadec-11-enoyl, n-C18:1) [cytosol]

8. (R)-Propane-1,2-diol facilitated transport (periplasm) (12PPDRtpp)
   (R)-Propane-1,2-diol [periplasm] <-> (R)-Propane-1,2-diol [cytosol]

9. (S)-Propane-1,2-diol facilitated transport (periplasm) (12PPDStpp)
   (S)-Propane-1,2-diol [periplasm] <-> (S)-Propane-1,2-diol [cytosol]

10. 1,4-alpha-D-glucan transport via ABC system (periplasm) (14GLUCANabcpp)
   ATP [cytosol] + 1,4-alpha-D-glucan [periplasm] + H2O [cytosol] -> H+ [cytosol] + Phosphate [cytosol] + ADP [cytosol] + 1,4-alpha-D-glucan [cytosol]
   Genes: ECED1_4750 and ECED1_4749 and ECED1_4748 and ECED1_4751

11. 2,3-diaminopropionate transport in via proton symport (23DAPPAt2pp)
   2,3-diaminopropionate [periplasm] + H+ [periplasm] -> 2,3-diaminopropionate [cytosol] + H+ [cytosol]

12. 2-Acyl-sn-glycero-3-phosphatidate (n-C12:0) transporter via facilitated diffusion (periplasm) (2AGPA120tipp)
   2-dodecanoyl-sn-glycerol 3-phosphate [periplasm] -> 2-dodecanoyl-sn-glycerol 3-phosphate [cytosol]
   Genes: ECED1_3291

13. 2-Acyl-sn-glycero-3-phosphatidate (n-C14:0) transporter via facilitated diffusion (periplasm) (2AGPA140tipp)
   2-tetradecanoyl-sn-glycerol 3-phosphate [periplasm] -> 2-tetradecanoyl-sn-glycerol 3-phosphate [cytosol]
   Genes: ECED1_3291

14. 2-Acyl-sn-glycero-3-phosphatidate (n-C14:1) transporter via facilitated diffusion (periplasm) (2AGPA141tipp)
   2-tetradec-7-enoyl-sn-glycerol 3-phosphate [periplasm] -> 2-tetradec-7-enoyl-sn-glycerol 3-phosphate [cytosol]
   Genes: ECED1_3291

15. 2-Acyl-sn-glycero-3-phosphatidate (n-C16:0) transporter via facilitated diffusion (periplasm) (2AGPA160tipp)
   2-hexadecanoyl-sn-glycerol 3-phosphate [periplasm] -> 2-hexadecanoyl-sn-glycerol 3-phosphate [cytosol]
   Genes: ECED1_3291

16. 2-Acyl-sn-glycero-3-phosphatidate (n-C16:1) transporter via facilitated diffusion (periplasm) (2AGPA161tipp)
   2-hexadec-9-enoyl-sn-glycerol 3-phosphate [periplasm] -> 2-hexadec-9-enoyl-sn-glycerol 3-phosphate [cytosol]
   Genes: ECED1_3291

17. 2-Acyl-sn-glycero-3-phosphatidate (n-C18:0) transporter via facilitated diffusion (periplasm) (2AGPA180tipp)
   2-octadecanoyl-sn-glycerol 3-phosphate [periplasm] -> 2-octadecanoyl-sn-glycerol 3-phosphate [cytosol]
   Genes: ECED1_3291

18. 2-Acyl-sn-glycero-3-phosphatidate (n-C18:1) transporter via facilitated diffusion (periplasm) (2AGPA181tipp)
   2-octadec-11-enoyl-sn-glycerol 3-phosphate [periplasm] -> 2-octadec-11-enoyl-sn-glycerol 3-phosphate [cytosol]
   Genes: ECED1_3291

19. 2-Acyl-sn-glycero-3-phosphoethanolamine (n-C12:0) transporter via facilitated diffusion (periplasm) (2AGPE120tipp)
   2-Acyl-sn-glycero-3-phosphoethanolamine (n-C12:0) [periplasm] -> 2-Acyl-sn-glycero-3-phosphoethanolamine (n-C12:0) [cytosol]
   Genes: ECED1_3291

20. 2-Acyl-sn-glycero-3-phosphoethanolamine (n-C14:0) transporter via facilitated diffusion (periplasm) (2AGPE140tipp)
   2-Acyl-sn-glycero-3-phosphoethanolamine (n-C14:0) [periplasm] -> 2-Acyl-sn-glycero-3-phosphoethanolamine (n-C14:0) [cytosol]
   Genes: ECED1_3291

21. 2-Acyl-sn-glycero-3-phosphoethanolamine (n-C14:1) transporter via facilitated diffusion (periplasm) (2AGPE141tipp)
   2-Acyl-sn-glycero-3-phosphoethanolamine (n-C14:1) [periplasm] -> 2-Acyl-sn-glycero-3-phosphoethanolamine (n-C14:1) [cytosol]
   Genes: ECED1_3291

22. 2-Acyl-sn-glycero-3-phosphoethanolamine (n-C16:0) transporter via facilitated diffusion (periplasm) (2AGPE160tipp)
   2-Acyl-sn-glycero-3-phosphoethanolamine (n-C16:0) [periplasm] -> 2-Acyl-sn-glycero-3-phosphoethanolamine (n-C16:0) [cytosol]
   Genes: ECED1_3291

23. 2-Acyl-sn-glycero-3-phosphoethanolamine (n-C16:1) transporter via facilitated diffusion (periplasm) (2AGPE161tipp)
   2-Acyl-sn-glycero-3-phosphoethanolamine (n-C16:1) [periplasm] -> 2-Acyl-sn-glycero-3-phosphoethanolamine (n-C16:1) [cytosol]
   Genes: ECED1_3291

24. 2-Acyl-sn-glycero-3-phosphoethanolamine (n-C18:0) transporter via facilitated diffusion (periplasm) (2AGPE180tipp)
   2-Acyl-sn-glycero-3-phosphoethanolamine (n-C18:0) [periplasm] -> 2-Acyl-sn-glycero-3-phosphoethanolamine (n-C18:0) [cytosol]
   Genes: ECED1_3291

25. 2-Acyl-sn-glycero-3-phosphoethanolamine (n-C18:1) transporter via facilitated diffusion (periplasm) (2AGPE181tipp)
   2-Acyl-sn-glycero-3-phosphoethanolamine (n-C18:1) [periplasm] -> 2-Acyl-sn-glycero-3-phosphoethanolamine (n-C18:1) [cytosol]
   Genes: ECED1_3291

26. 2-Acyl-sn-glycero-3-phosphoglycerol (n-C12:0) transporter via facilitated diffusion (periplasm) (2AGPG120tipp)
   2-Acyl-sn-glycero-3-phosphoglycerol (n-C12:0) [periplasm] -> 2-Acyl-sn-glycero-3-phosphoglycerol (n-C12:0) [cytosol]
   Genes: ECED1_3291

27. 2-Acyl-sn-glycero-3-phosphoglycerol (n-C14:0) transporter via facilitated diffusion (periplasm) (2AGPG140tipp)
   2-Acyl-sn-glycero-3-phosphoglycerol (n-C14:0) [periplasm] -> 2-Acyl-sn-glycero-3-phosphoglycerol (n-C14:0) [cytosol]
   Genes: ECED1_3291

28. 2-Acyl-sn-glycero-3-phosphoglycerol (n-C14:1) transporter via facilitated diffusion (periplasm) (2AGPG141tipp)
   2-Acyl-sn-glycero-3-phosphoglycerol (n-C14:1) [periplasm] -> 2-Acyl-sn-glycero-3-phosphoglycerol (n-C14:1) [cytosol]
   Genes: ECED1_3291

29. 2-Acyl-sn-glycero-3-phosphoglycerol (n-C16:0) transporter via facilitated diffusion (periplasm) (2AGPG160tipp)
   2-Acyl-sn-glycero-3-phosphoglycerol (n-C16:0) [periplasm] -> 2-Acyl-sn-glycero-3-phosphoglycerol (n-C16:0) [cytosol]
   Genes: ECED1_3291

30. 2-Acyl-sn-glycero-3-phosphoglycerol (n-C16:1) transporter via facilitated diffusion (periplasm) (2AGPG161tipp)
   2-Acyl-sn-glycero-3-phosphoglycerol (n-C16:1) [periplasm] -> 2-Acyl-sn-glycero-3-phosphoglycerol (n-C16:1) [cytosol]
   Genes: ECED1_3291

31. 2-Acyl-sn-glycero-3-phosphoglycerol (n-C18:0) transporter via facilitated diffusion (periplasm) (2AGPG180tipp)
   2-Acyl-sn-glycero-3-phosphoglycerol (n-C18:0) [periplasm] -> 2-Acyl-sn-glycero-3-phosphoglycerol (n-C18:0) [cytosol]
   Genes: ECED1_3291

32. 2-Acyl-sn-glycero-3-phosphoglycerol (n-C18:1) transporter via facilitated diffusion (periplasm) (2AGPG181tipp)
   2-Acyl-sn-glycero-3-phosphoglycerol (n-C18:1) [periplasm] -> 2-Acyl-sn-glycero-3-phosphoglycerol (n-C18:1) [cytosol]
   Genes: ECED1_3291

33. 3-hydroxypropionate transport via proton symport (periplasm) (3HPPtpp)
   H+ [cytosol] + 3-Hydroxypropanoate [cytosol] -> H+ [periplasm] + 3-Hydroxypropanoate [periplasm]

34. 5-Methylthio-D-ribose transport via proton symport (periplasm) (5MTRtpp)
   H+ [cytosol] + 5-Methylthio-D-ribose [cytosol] -> H+ [periplasm] + 5-Methylthio-D-ribose [periplasm]

35. acetoacetate transport via proton symport  (periplasm) (ACACt2pp)
   H+ [periplasm] + Acetoacetate [periplasm] <-> H+ [cytosol] + Acetoacetate [cytosol]
   Genes: ECED1_2690

36. acetaldehyde reversible transport (periplasm) (ACALDtpp)
   Acetaldehyde [periplasm] <-> Acetaldehyde [cytosol]
   Genes: none (spontaneous)

37. N-Acetyl-D-glucosamine transport via PEP:Pyr PTS  (periplasm) (ACGAptspp)
   Phosphoenolpyruvate [cytosol] + N-Acetyl-D-glucosamine [periplasm] -> N-Acetyl-D-glucosamine 6-phosphate [cytosol] + Pyruvate [cytosol]
   Genes: (ECED1_2861 and ECED1_1244 and ECED1_2859 and ECED1_2860) or (ECED1_0660 and ECED1_2859 and ECED1_2860)

38. pyruvate reversible transport via proton symport (periplasm) (PYRt2rpp)
   H+ [periplasm] + Pyruvate [periplasm] <-> H+ [cytosol] + Pyruvate [cytosol]

39. N-acetyl-D-mannosamine transport via PTS  (periplasm) (ACMANAptspp)
   N-Acetyl-D-mannosamine [periplasm] + Phosphoenolpyruvate [cytosol] -> N-Acetyl-D-mannosamine 6-phosphate [cytosol] + Pyruvate [cytosol]
   Genes: ECED1_2020 and ECED1_2021 and ECED1_2022 and ECED1_2859 and ECED1_2860

40. N-acetylmuramate transport via PEP:Pyr PTS (periplasm) (ACMUMptspp)
   Phosphoenolpyruvate [cytosol] + N-Acetylmuramate [periplasm] -> N-acetylmuramate 6-phosphate [cytosol] + Pyruvate [cytosol]
   Genes: ECED1_2861 and ECED1_2871 and ECED1_2859 and ECED1_2860

41. N-acetylneuraminate proton symport (periplasm) (ACNAMt2pp)
   N-Acetylneuraminate [periplasm] + H+ [periplasm] -> H+ [cytosol] + N-Acetylneuraminate [cytosol]
   Genes: ECED1_3875

42. O-Acetyl-L-serine export via facilitated transport (ACSERtpp)
   O-Acetyl-L-serine [cytosol] -> O-Acetyl-L-serine [periplasm]
   Genes: ECED1_3009 or ECED1_1663

43. acetate reversible transport via proton symport (periplasm) (ACt2rpp)
   H+ [periplasm] + Acetate [periplasm] <-> H+ [cytosol] + Acetate [cytosol]

44. Na+/Acetate symport (periplasm) (ACt4pp)
   Acetate [periplasm] + Sodium [periplasm] -> Acetate [cytosol] + Sodium [cytosol]
   Genes: ECED1_4795

45. adenine transport via proton symport (reversible) (periplasm) (ADEt2rpp)
   H+ [periplasm] + Adenine [periplasm] <-> H+ [cytosol] + Adenine [cytosol]
   Genes: ECED1_4339 or ECED1_4359

46. adenosine transport in via proton symport (periplasm) (ADNt2pp)
   H+ [periplasm] + Adenosine [periplasm] -> H+ [cytosol] + Adenosine [cytosol]
   Genes: ECED1_3427 or ECED1_2839

47. adenosine transport in via proton symport, reversible (periplasm) (ADNt2rpp)
   H+ [periplasm] + Adenosine [periplasm] <-> H+ [cytosol] + Adenosine [cytosol]
   Genes: ECED1_2849

48. Adenosylcobalamin transport via ABC system (periplasm) (ADOCBLabcpp)
   ATP [cytosol] + Adenosylcobalamin [periplasm] + H2O [cytosol] -> H+ [cytosol] + Phosphate [cytosol] + Adenosylcobalamin [cytosol] + ADP [cytosol]
   Genes: ECED1_1913 and ECED1_1911 and ECED1_0165

49. 2-oxoglutarate reversible transport via symport (periplasm) (AKGt2rpp)
   H+ [periplasm] + 2-Oxoglutarate [periplasm] <-> H+ [cytosol] + 2-Oxoglutarate [cytosol]
   Genes: ECED1_3019

50. D-alanyl-D-alanine (DalaDala) transport via ABC system (periplasm) (ALAALAabcpp)
   ATP [cytosol] + D-Alanyl-D-alanine [periplasm] + H2O [cytosol] -> H+ [cytosol] + Phosphate [cytosol] + ADP [cytosol] + D-Alanyl-D-alanine [cytosol]
   Genes: ECED1_4223 and ECED1_4222 and ECED1_4221 and ECED1_4220 and ECED1_4219

51. L-alanine transport via ABC system (periplasm) (ALAabcpp)
   ATP [cytosol] + L-Alanine [periplasm] + H2O [cytosol] -> H+ [cytosol] + L-Alanine [cytosol] + Phosphate [cytosol] + ADP [cytosol]
   Genes: ECED1_4127 and ECED1_4128 and ECED1_4130 and ECED1_4133 and ECED1_4129

52. L-alanine reversible transport via proton symport (periplasm) (ALAt2rpp)
   H+ [periplasm] + L-Alanine [periplasm] <-> H+ [cytosol] + L-Alanine [cytosol]

53. L-alanine transport in via proton symport (periplasm) (ALAt2pp)
   H+ [periplasm] + L-Alanine [periplasm] -> H+ [cytosol] + L-Alanine [cytosol]
   Genes: ECED1_5065

54. L-alanine transport in via sodium symport (periplasm) (ALAt4pp)
   Sodium [periplasm] + L-Alanine [periplasm] -> Sodium [cytosol] + L-Alanine [cytosol]
   Genes: ECED1_0006

55. allantoin transport in via proton symport (periplasm) (ALLTNt2rpp)
   H+ [periplasm] + Allantoin [periplasm] <-> Allantoin [cytosol] + H+ [cytosol]
   Genes: ECED1_0530

56. D-allose transport via ABC system (periplasm) (ALLabcpp)
   ATP [cytosol] + D-Allose [periplasm] + H2O [cytosol] -> H+ [cytosol] + Phosphate [cytosol] + D-Allose [cytosol] + ADP [cytosol]
   Genes: ECED1_4821 and ECED1_4822 and ECED1_4820

57. aerobactin transport via ABC system (periplasm) (ARBTNabcpp)
   ATP [cytosol] + Aerobactin [periplasm] + H2O [cytosol] -> H+ [cytosol] + Phosphate [cytosol] + Aerobactin [cytosol] + ADP [cytosol]
   Genes: ECED1_0159 and ECED1_0157 and ECED1_0158

58. arbutin transport via PEP:Pyr PTS (periplasm) (ARBTptspp)
   Arbutin [periplasm] + Phosphoenolpyruvate [cytosol] -> Arbutin 6-phosphate [cytosol] + Pyruvate [cytosol]
   Genes: ECED1_4412 and ECED1_2859 and ECED1_2860

59. L-ascorbate transport via PEP:Pyr PTS (periplasm) (ASCBptspp)
   Phosphoenolpyruvate [cytosol] + L-Ascorbate [periplasm] -> L-ascorbate-6-phosphate [cytosol] + Pyruvate [cytosol]
   Genes: ECED1_2859 and ECED1_2860 and ECED1_4982 and ECED1_4981 and ECED1_4980

60. L-asparagine transport via ABC system (periplasm) (ASNabcpp)
   ATP [cytosol] + L-Asparagine [periplasm] + H2O [cytosol] -> H+ [cytosol] + Phosphate [cytosol] + L-Asparagine [cytosol] + ADP [cytosol]

61. L-asparagine reversible transport via proton symport (periplasm) (ASNt2rpp)
   L-Asparagine [periplasm] + H+ [periplasm] <-> H+ [cytosol] + L-Asparagine [cytosol]
   Genes: ECED1_1606

62. L-aspartate transport via ABC system (periplasm) (ASPabcpp), EC 3.6.3.21
   ATP [cytosol] + H2O [cytosol] + L-Aspartate [periplasm] -> H+ [cytosol] + Phosphate [cytosol] + L-Aspartate [cytosol] + ADP [cytosol]
   Genes: ECED1_0645 and ECED1_0644 and ECED1_0643 and ECED1_0642

63. L-aspartate transport in via proton symport (periplasm) reversible (ASPt2rpp)
   H+ [periplasm] + L-Aspartate [periplasm] <-> H+ [cytosol] + L-Aspartate [cytosol]

64. succinate:aspartate antiporter (periplasm) (SUCASPtpp)
   L-Aspartate [periplasm] + Succinate [cytosol] <-> Succinate [periplasm] + L-Aspartate [cytosol]
   Genes: ECED1_4926 or ECED1_4856 or ECED1_0618 Closed in the default model.

65. succinate transport via proton symport (2 H) (periplasm) (SUCCt2_2pp)
   2 H+ [periplasm] + Succinate [periplasm] -> 2 H+ [cytosol] + Succinate [cytosol]
   Genes: ECED1_4206

66. Citrate transport via succinate antiport (periplasm) (CITt7pp)
   Citrate [periplasm] + Succinate [cytosol] -> Succinate [periplasm] + Citrate [cytosol]
   Genes: ECED1_0609

67. citrate transport out via proton antiport (periplasm) (CITt3pp)
   H+ [periplasm] + Citrate [cytosol] -> H+ [cytosol] + Citrate [periplasm]

68. Succintate transport via proton symport (3 H) (periplasm) (SUCCt2_3pp)
   Succinate [periplasm] + 3 H+ [periplasm] -> Succinate [cytosol] + 3 H+ [cytosol]
   Genes: ECED1_4856 or ECED1_4926

69. succinate transport out via proton antiport (periplasm) (SUCCt3pp)
   H+ [periplasm] + Succinate [cytosol] -> H+ [cytosol] + Succinate [periplasm]

70. succinate:fumarate antiporter (periplasm) (SUCFUMtpp)
   Succinate [cytosol] + Fumarate [periplasm] <-> Succinate [periplasm] + Fumarate [cytosol]
   Genes: ECED1_4856 or ECED1_0618 or ECED1_4926 Closed in the default model.

71. succinate:malate antiporter (periplasm) (SUCMALtpp)
   L-Malate [periplasm] + Succinate [cytosol] <-> Succinate [periplasm] + L-Malate [cytosol]
   Genes: ECED1_4926 or ECED1_4856 or ECED1_0618 Closed in the default model.

72. L-malate transport out via proton antiport (periplasm) (MALt3pp)
   H+ [periplasm] + L-Malate [cytosol] -> H+ [cytosol] + L-Malate [periplasm]

73. Malate transport via proton symport (2 H) (periplasm) (MALt2_2pp)
   2 H+ [periplasm] + L-Malate [periplasm] -> 2 H+ [cytosol] + L-Malate [cytosol]
   Genes: ECED1_4206

74. Malate transport via proton symport (3 H) (periplasm) (MALt2_3pp)
   3 H+ [periplasm] + L-Malate [periplasm] -> 3 H+ [cytosol] + L-Malate [cytosol]
   Genes: ECED1_4856 or ECED1_4926

75. succinate:D-tartrate antiporter (periplasm) (SUCTARTtpp)
   D-tartrate [periplasm] + Succinate [cytosol] <-> Succinate [periplasm] + D-tartrate [cytosol]
   Genes: ECED1_4856 Closed in the default model.

76. Tartrate/succinate antiporter (periplasm) (TARTRt7pp)
   Succinate [cytosol] + L-tartrate [periplasm] <-> L-tartrate [cytosol] + Succinate [periplasm]
   Genes: ECED1_3732

77. Aspartate transport via proton symport (2 H) (periplasm) (ASPt2_2pp)
   2 H+ [periplasm] + L-Aspartate [periplasm] -> 2 H+ [cytosol] + L-Aspartate [cytosol]
   Genes: ECED1_4206

78. L-asparate transport via proton symport (3 H) (periplasm) (ASPt2_3pp)
   3 H+ [periplasm] + L-Aspartate [periplasm] -> 3 H+ [cytosol] + L-Aspartate [cytosol]
   Genes: ECED1_4926 or ECED1_4856

79. L-aspartate transport in via proton symport (periplasm) (ASPt2pp)
   H+ [periplasm] + L-Aspartate [periplasm] -> H+ [cytosol] + L-Aspartate [cytosol]
   Genes: ECED1_4805

80. beta-alanine transport in via proton symport (periplasm) (BALAt2pp)
   H+ [periplasm] + beta-Alanine [periplasm] -> H+ [cytosol] + beta-Alanine [cytosol]
   Genes: ECED1_5065

81. Biotin transport via proton symport (periplasm) (BTNt2ipp)
   H+ [periplasm] + Biotin [periplasm] -> H+ [cytosol] + Biotin [cytosol]

82. butanesulfonate transport via ABC system (periplasm) (BUTSO3abcpp)
   ATP [cytosol] + butanesulfonate [periplasm] + H2O [cytosol] -> Phosphate [cytosol] + H+ [cytosol] + butanesulfonate [cytosol] + ADP [cytosol]
   Genes: (ECED1_0966 and ECED1_0963 and ECED1_0964) or (ECED1_0392 and ECED1_0393 and ECED1_0394)

83. Butyrate transport via proton symport, reversible (periplasm) (BUTt2rpp)
   H+ [periplasm] + Butyrate (n-C4:0) [periplasm] <-> H+ [cytosol] + Butyrate (n-C4:0) [cytosol]
   Genes: ECED1_2690

84. Cobinamide transport via ABC system (uptake, periplasm) (CBIuabcpp), EC 3.6.3.33
   ATP [cytosol] + Cobinamide [periplasm] + H2O [cytosol] -> H+ [cytosol] + Phosphate [cytosol] + Cobinamide [cytosol] + ADP [cytosol]
   Genes: ECED1_1913 and ECED1_1911 and ECED1_0165

85. Cob(1)alamin transport via ABC system (periplasm) (CBL1abcpp), EC 3.6.3.33
   ATP [cytosol] + Cob(I)alamin [periplasm] + H2O [cytosol] -> Phosphate [cytosol] + H+ [cytosol] + ADP [cytosol] + Cob(I)alamin [cytosol]
   Genes: ECED1_1913 and ECED1_1911 and ECED1_0165

86. L-Cysteinylglycine (Cys-Gly) transport via ABC system (periplasm) (CGLYabcpp)
   ATP [cytosol] + Cys-Gly [periplasm] + H2O [cytosol] -> H+ [cytosol] + Phosphate [cytosol] + ADP [cytosol] + Cys-Gly [cytosol]
   Genes: ECED1_4223 and ECED1_4222 and ECED1_4221 and ECED1_4220 and ECED1_4219

87. choline transport via ABC system (periplasm) (CHLabcpp)
   ATP [cytosol] + Choline [periplasm] + H2O [cytosol] -> H+ [cytosol] + Phosphate [cytosol] + Choline [cytosol] + ADP [cytosol]
   Genes: ECED1_2572 and ECED1_2573 and ECED1_2574 and ECED1_2575

88. chitobiose transport via PEP:Pyr PTS (periplasm) (CHTBSptspp)
   Phosphoenolpyruvate [cytosol] + N,N'-diacetylchitobiose [periplasm] -> diacetylchitobiose-6-phosphate [cytosol] + Pyruvate [cytosol]
   Genes: ECED1_2860

89. CO2 transporter via diffusion (periplasm) (CO2tpp)
   CO2 [periplasm] <-> CO2 [cytosol]
   Genes: none (spontaneous)

90. coprogen transport via ABC system (periplasm) (CPGNabcpp)
   ATP [cytosol] + coprogen [periplasm] + H2O [cytosol] -> H+ [cytosol] + Phosphate [cytosol] + coprogen [cytosol] + ADP [cytosol]
   Genes: ECED1_0159 and ECED1_0157 and ECED1_0158

91. L-carnitine transport via ABC system (periplasm) (CRNabcpp)
   ATP [cytosol] + L-Carnitine [periplasm] + H2O [cytosol] -> H+ [cytosol] + Phosphate [cytosol] + L-Carnitine [cytosol] + ADP [cytosol]
   Genes: ECED1_3132 and ECED1_3133 and ECED1_3134

92. L-carnitine outward transport (H+ antiport) (CRNt2rpp)
   H+ [periplasm] + L-Carnitine [periplasm] <-> H+ [cytosol] + L-Carnitine [cytosol]
   Genes: ECED1_4845

93. Carnitine/butyrobetaine antiporter (periplasm) (CRNt7pp)
   gamma-butyrobetaine [cytosol] + L-Carnitine [periplasm] -> L-Carnitine [cytosol] + gamma-butyrobetaine [periplasm]
   Genes: ECED1_0039

94. cytosine transport in via proton symport (periplasm) (CSNt2pp)
   H+ [periplasm] + Cytosine [periplasm] -> H+ [cytosol] + Cytosine [cytosol]
   Genes: ECED1_0368

95. crotonobetaine transport via ABC system (periplasm) (CTBTabcpp)
   ATP [cytosol] + crotonobetaine [periplasm] + H2O [cytosol] -> H+ [cytosol] + Phosphate [cytosol] + crotonobetaine [cytosol] + ADP [cytosol]
   Genes: ECED1_3132 and ECED1_3133 and ECED1_3134

96. cronobetaine outward transport (H+ antiport) (CTBTt2rpp)
   H+ [periplasm] + crotonobetaine [periplasm] <-> H+ [cytosol] + crotonobetaine [cytosol]
   Genes: ECED1_4845

97. D-cysteine uptake via ABC system (periplasm) (CYSDabcpp)
   ATP [cytosol] + D-Cysteine [periplasm] + H2O [cytosol] -> H+ [cytosol] + Phosphate [cytosol] + D-Cysteine [cytosol] + ADP [cytosol]

98. cytidine transport in via proton symport (periplasm) (CYTDt2pp)
   H+ [periplasm] + Cytidine [periplasm] -> H+ [cytosol] + Cytidine [cytosol]
   Genes: ECED1_2839 or ECED1_3427

99. cytidine transport in via proton symport, reversible (periplasm) (CYTDt2rpp)
   H+ [periplasm] + Cytidine [periplasm] <-> H+ [cytosol] + Cytidine [cytosol]
   Genes: ECED1_2849

100. D-lactate transport via proton symport (periplasm) (D-LACt2pp)
   H+ [periplasm] + D-Lactate [periplasm] <-> H+ [cytosol] + D-Lactate [cytosol]
   Genes: ECED1_3617

101. deoxyadenosine transport in via proton symport (periplasm) (DADNt2pp)
   H+ [periplasm] + Deoxyadenosine [periplasm] -> H+ [cytosol] + Deoxyadenosine [cytosol]
   Genes: ECED1_3427 or ECED1_2839

102. D-alanine transport in via proton symport (periplasm) (DALAt2pp)
   H+ [periplasm] + D-Alanine [periplasm] -> D-Alanine [cytosol] + H+ [cytosol]
   Genes: ECED1_5065

103. M-diaminopimelic acid ABC transport (periplasm) (DAPabcpp)
   ATP [cytosol] + H2O [cytosol] + meso-2,6-Diaminoheptanedioate [periplasm] -> H+ [cytosol] + Phosphate [cytosol] + ADP [cytosol] + meso-2,6-Diaminoheptanedioate [cytosol]

104. deoxycytidine transport in via proton symport (periplasm) (DCYTt2pp)
   H+ [periplasm] + Deoxycytidine [periplasm] -> H+ [cytosol] + Deoxycytidine [cytosol]
   Genes: ECED1_2839 or ECED1_3427

105. 2-dehydro-3-deoxy-D-gluconate transport via proton symport, reversible (periplasm) (DDGLCNt2rpp)
   H+ [periplasm] + 2-Dehydro-3-deoxy-D-gluconate [periplasm] <-> H+ [cytosol] + 2-Dehydro-3-deoxy-D-gluconate [cytosol]
   Genes: ECED1_4612

106. deoxyguanosine transport in via proton symport (periplasm) (DGSNt2pp)
   H+ [periplasm] + Deoxyguanosine [periplasm] -> Deoxyguanosine [cytosol] + H+ [cytosol]
   Genes: ECED1_3427

107. Dihydroxyacetone transport via facilitated diffusion (periplasm) (DHAtpp)
   Dihydroxyacetone [periplasm] <-> Dihydroxyacetone [cytosol]

108. deoxyinosine transport in via proton symport (periplasm) (DINSt2pp)
   H+ [periplasm] + Deoxyinosine [periplasm] -> Deoxyinosine [cytosol] + H+ [cytosol]
   Genes: ECED1_3427

109. Dimethyl sulfoxide transport via diffusion (periplasm) (DMSOtpp)
   Dimethyl sulfoxide [periplasm] <-> Dimethyl sulfoxide [cytosol]
   Genes: none (spontaneous)

110. D-serine transport in via proton symport (periplasm) (DSERt2pp)
   H+ [periplasm] + D-Serine [periplasm] -> H+ [cytosol] + D-Serine [cytosol]
   Genes: ECED1_5065

111. deoxyuridine transport in via proton symport (periplasm) (DURIt2pp)
   H+ [periplasm] + Deoxyuridine [periplasm] -> H+ [cytosol] + Deoxyuridine [cytosol]
   Genes: ECED1_3427 or ECED1_2839

112. ethanolamine transport in via proton symport (ETHAt2pp)
   H+ [periplasm] + Ethanolamine [periplasm] -> Ethanolamine [cytosol] + H+ [cytosol]

113. ethanesulfonate transport via ABC system (periplasm) (ETHSO3abcpp)
   ATP [cytosol] + ethanesulfonate [periplasm] + H2O [cytosol] -> H+ [cytosol] + Phosphate [cytosol] + ethanesulfonate [cytosol] + ADP [cytosol]
   Genes: ECED1_0966 and ECED1_0963 and ECED1_0964

114. ethanol reversible transport via diffusion (periplasm) (ETOHtrpp)
   Ethanol [periplasm] <-> Ethanol [cytosol]
   Genes: none (spontaneous)

115. Fructose-6-phosphate transport via phosphate antiport (periplasm) (F6Pt6_2pp)
   D-Fructose 6-phosphate [periplasm] + 2 Phosphate [cytosol] -> D-Fructose 6-phosphate [cytosol] + 2 Phosphate [periplasm]
   Genes: ECED1_4361

116. formaldehyde transport via diffusion (periplasm) (FALDtpp)
   Formaldehyde [periplasm] <-> Formaldehyde [cytosol]
   Genes: none (spontaneous)

117. enterochelin transport (secretion) (FEENTERtpp)
   H+ [periplasm] + Enterochelin [cytosol] -> H+ [cytosol] + Enterochelin [periplasm]
   Genes: ECED1_0588

118. Fructose transport via PEP:Pyr PTS (f6p generating) (periplasm) (FRUpts2pp)
   D-Fructose [periplasm] + Phosphoenolpyruvate [cytosol] -> D-Fructose 6-phosphate [cytosol] + Pyruvate [cytosol]
   Genes: ECED1_2020 and ECED1_2021 and ECED1_2022 and ECED1_2859 and ECED1_2860

119. D-fructose transport via PEP:Pyr PTS (periplasm) (FRUptspp)
   D-Fructose [periplasm] + Phosphoenolpyruvate [cytosol] -> D-Fructose 1-phosphate [cytosol] + Pyruvate [cytosol]
   Genes: ECED1_2615 and ECED1_2617 and ECED1_2859 and ECED1_2860

120. L-fucose transport via proton symport (periplasm) (FUCtpp)
   H+ [periplasm] + L-Fucose [periplasm] <-> H+ [cytosol] + L-Fucose [cytosol]
   Genes: ECED1_3254

121. Fumarate transport via proton symport (2 H) (periplasm) (FUMt2_2pp)
   2 H+ [periplasm] + Fumarate [periplasm] -> 2 H+ [cytosol] + Fumarate [cytosol]
   Genes: ECED1_4206

122. Fumarate transport via proton symport (3 H) (periplasm) (FUMt2_3pp)
   3 H+ [periplasm] + Fumarate [periplasm] -> 3 H+ [cytosol] + Fumarate [cytosol]
   Genes: ECED1_4926 or ECED1_4856 or ECED1_0618

123. sn-glycerol-3-phosphocholine transport via ABC system (periplasm) (G3PCabcpp)
   ATP [cytosol] + sn-Glycero-3-phosphocholine [periplasm] + H2O [cytosol] -> H+ [cytosol] + Phosphate [cytosol] + ADP [cytosol] + sn-Glycero-3-phosphocholine [cytosol]
   Genes: ECED1_4125 and ECED1_4126 and ECED1_4123 and ECED1_4124

124. sn-glycerol-3-phosphoethanolamine transport via ABC system (periplasm) (G3PEabcpp)
   ATP [cytosol] + sn-Glycero-3-phosphoethanolamine [periplasm] + H2O [cytosol] -> H+ [cytosol] + Phosphate [cytosol] + ADP [cytosol] + sn-Glycero-3-phosphoethanolamine [cytosol]
   Genes: ECED1_4125 and ECED1_4126 and ECED1_4123 and ECED1_4124

125. sn-glycerol-3-phosphoglycerol transport via ABC system (periplasm) (G3PGabcpp)
   ATP [cytosol] + Glycerophosphoglycerol [periplasm] + H2O [cytosol] -> H+ [cytosol] + Glycerophosphoglycerol [cytosol] + ADP [cytosol] + Phosphate [cytosol]
   Genes: ECED1_4125 and ECED1_4126 and ECED1_4123 and ECED1_4124

126. sn-glycerol-3-phosphoethanolamine transport via ABC system (periplasm) (G3PIabcpp)
   ATP [cytosol] + sn-Glycero-3-phospho-1-inositol [periplasm] + H2O [cytosol] -> H+ [cytosol] + sn-Glycero-3-phospho-1-inositol [cytosol] + Phosphate [cytosol] + ADP [cytosol]
   Genes: ECED1_4125 and ECED1_4126 and ECED1_4123 and ECED1_4124

127. sn-glycerol-3-phosphoserine transport via ABC system (periplasm) (G3PSabcpp)
   ATP [cytosol] + Glycerophosphoserine [periplasm] + H2O [cytosol] -> H+ [cytosol] + Phosphate [cytosol] + Glycerophosphoserine [cytosol] + ADP [cytosol]
   Genes: ECED1_4125 and ECED1_4126 and ECED1_4123 and ECED1_4124

128. Glucose-6-phosphate transport via phosphate antiport (periplasm) (G6Pt6_2pp)
   2 Phosphate [cytosol] + D-Glucose 6-phosphate [periplasm] -> 2 Phosphate [periplasm] + D-Glucose 6-phosphate [cytosol]
   Genes: ECED1_4361

129. D-galactonate transport via proton symport (periplasm) (GALCTNt2pp)
   H+ [periplasm] + D-Galactonate [periplasm] -> H+ [cytosol] + D-Galactonate [cytosol]
   Genes: ECED1_4382

130. D-galactarte transport via proton symport, reversible (periplasm) (GALCTt2rpp)
   H+ [periplasm] + D-Galactarate [periplasm] <-> H+ [cytosol] + D-Galactarate [cytosol]
   Genes: ECED1_3242

131. D-galactose transport via ABC system (periplasm) (GALabcpp), EC 3.6.3.17
   ATP [cytosol] + D-Galactose [periplasm] + H2O [cytosol] -> H+ [cytosol] + Phosphate [cytosol] + D-Galactose [cytosol] + ADP [cytosol]
   Genes: (ECED1_2596 and ECED1_2597 and ECED1_2595) or (ECED1_5086 and ECED1_5084 and ECED1_5085 and ECED1_5086)

132. D-galactose transport in via proton symport (periplasm) (GALt2pp)
   H+ [periplasm] + D-Galactose [periplasm] -> H+ [cytosol] + D-Galactose [cytosol]
   Genes: ECED1_3406

133. D-Glucosamine 6-phosphate transport via phosphate antiport (periplasm) (GAM6Pt6_2pp)
   2 Phosphate [cytosol] + D-Glucosamine 6-phosphate [periplasm] -> D-Glucosamine 6-phosphate [cytosol] + 2 Phosphate [periplasm]
   Genes: ECED1_4361

134. D-glucosamine transport via PEP:Pyr PTS (periplasm) (GAMptspp)
   Phosphoenolpyruvate [cytosol] + D-Glucosamine [periplasm] -> D-Glucosamine 6-phosphate [cytosol] + Pyruvate [cytosol]
   Genes: ECED1_2020 and ECED1_2021 and ECED1_2022 and ECED1_2859 and ECED1_2860

135. D-gluconate transport via proton symport, reversible (periplasm) (GLCNt2rpp)
   H+ [periplasm] + D-Gluconate [periplasm] <-> H+ [cytosol] + D-Gluconate [cytosol]
   Genes: ECED1_4110 or ECED1_4076

136. D-glucarate transport via proton symport, reversible (periplasm) (GLCRt2rpp)
   H+ [periplasm] + D-Glucarate [periplasm] <-> H+ [cytosol] + D-Glucarate [cytosol]
   Genes: ECED1_3242

137. D-glucuronate transport via proton symport, reversible (periplasm) (GLCURt2rpp)
   H+ [periplasm] + D-Glucuronate [periplasm] <-> H+ [cytosol] + D-Glucuronate [cytosol]
   Genes: ECED1_4612

138. D-glucose transport via ABC system (periplasm) (GLCabcpp), EC 3.6.3.17
   ATP [cytosol] + D-Glucose [periplasm] + H2O [cytosol] -> H+ [cytosol] + Phosphate [cytosol] + D-Glucose [cytosol] + ADP [cytosol]
   Genes: ECED1_2596 and ECED1_2597 and ECED1_2595

139. D-glucose transport via PEP:Pyr PTS (periplasm) (GLCptspp)
   D-Glucose [periplasm] + Phosphoenolpyruvate [cytosol] -> Pyruvate [cytosol] + D-Glucose 6-phosphate [cytosol]
   Genes: (ECED1_2861 and ECED1_1821 and ECED1_2859 and ECED1_2860) or (ECED1_2861 and ECED1_1244 and ECED1_2859 and ECED1_2860) or (ECED1_2020 and ECED1_2021 and ECED1_2022 and ECED1_2859 and ECED1_2860)

140. D-glucose transport in via proton symport (periplasm) (GLCt2pp)
   H+ [periplasm] + D-Glucose [periplasm] -> H+ [cytosol] + D-Glucose [cytosol]
   Genes: ECED1_3406

141. L-glutamine transport via ABC system (periplasm) (GLNabcpp), EC 3.6.3.21
   ATP [cytosol] + L-Glutamine [periplasm] + H2O [cytosol] -> H+ [cytosol] + Phosphate [cytosol] + ADP [cytosol] + L-Glutamine [cytosol]
   Genes: ECED1_0776 and ECED1_0775 and ECED1_0774

142. L-glutamate transport via ABC system (periplasm) (GLUabcpp), EC 3.6.3.21
   H2O [cytosol] + ATP [cytosol] + L-Glutamate [periplasm] -> H+ [cytosol] + Phosphate [cytosol] + ADP [cytosol] + L-Glutamate [cytosol]
   Genes: ECED1_0645 and ECED1_0644 and ECED1_0643 and ECED1_0642

143. 4-aminobutyrate/glutamate antiport (periplasm) (GLUABUTt7pp)
   4-Aminobutanoate [cytosol] + L-Glutamate [periplasm] <-> 4-Aminobutanoate [periplasm] + L-Glutamate [cytosol]
   Genes: ECED1_1638

144. 4-aminobutyrate transport in via proton symport (periplasm) (ABUTt2pp)
   H+ [periplasm] + 4-Aminobutanoate [periplasm] -> 4-Aminobutanoate [cytosol] + H+ [cytosol]
   Genes: ECED1_3116

145. L-glutamate transport via proton symport, reversible (periplasm) (GLUt2rpp)
   H+ [periplasm] + L-Glutamate [periplasm] <-> H+ [cytosol] + L-Glutamate [cytosol]
   Genes: ECED1_4805

146. Na+/glutamate symport (periplasm) (GLUt4pp)
   Sodium [periplasm] + L-Glutamate [periplasm] -> L-Glutamate [cytosol] + Sodium [cytosol]
   Genes: ECED1_4337

147. Glyceraldehyde facilitated diffusion (periplasm) (GLYALDtpp)
   D-Glyceraldehyde [periplasm] <-> D-Glyceraldehyde [cytosol]
   Genes: ECED1_4629

148. Glycine betaine transport via ABC system (periplasm) (GLYBabcpp)
   ATP [cytosol] + Glycine betaine [periplasm] + H2O [cytosol] -> Glycine betaine [cytosol] + Phosphate [cytosol] + H+ [cytosol] + ADP [cytosol]
   Genes: ECED1_2572 and ECED1_2573 and ECED1_2574 and ECED1_2575

149. Glycine betaine transport via proton symport (periplasm) (GLYBt2pp)
   H+ [periplasm] + Glycine betaine [periplasm] -> Glycine betaine [cytosol] + H+ [cytosol]
   Genes: ECED1_4845

150. sn-Glycerol 2-phosphate transport via ABC system (periplasm) (GLYC2Pabcpp)
   ATP [cytosol] + H2O [cytosol] + Glycerol 2-phosphate [periplasm] -> H+ [cytosol] + Glycerol 2-phosphate [cytosol] + Phosphate [cytosol] + ADP [cytosol]
   Genes: ECED1_4125 and ECED1_4126 and ECED1_4123 and ECED1_4124

151. sn-Glycerol 3-phosphate transport via ABC system (periplasm) (GLYC3Pabcpp), EC 3.6.3.20
   ATP [cytosol] + Glycerol 3-phosphate [periplasm] + H2O [cytosol] -> H+ [cytosol] + Phosphate [cytosol] + Glycerol 3-phosphate [cytosol] + ADP [cytosol]
   Genes: ECED1_4125 and ECED1_4126 and ECED1_4123 and ECED1_4124

152. Glycerol-3-phosphate : phosphate antiporter (periplasm) (GLYC3Pt6pp)
   Phosphate [cytosol] + Glycerol 3-phosphate [periplasm] -> Glycerol 3-phosphate [cytosol] + Phosphate [periplasm]
   Genes: ECED1_2705

153. D-glycerate transport via proton symport, reversible (periplasm) (GLYCAt2rpp)
   H+ [periplasm] + (R)-Glycerate [periplasm] <-> H+ [cytosol] + (R)-Glycerate [cytosol]
   Genes: ECED1_3242

154. glycolate transport via proton symport, reversible (periplasm) (GLYCLTt2rpp)
   H+ [periplasm] + Glycolate [periplasm] <-> H+ [cytosol] + Glycolate [cytosol]
   Genes: ECED1_3617

155. glycolate transport via sodium symport (periplasm) (GLYCLTt4pp)
   Glycolate [periplasm] + Sodium [periplasm] -> Glycolate [cytosol] + Sodium [cytosol]
   Genes: ECED1_4795

156. glycerol transport via channel (periplasm) (GLYCtpp)
   Glycerol [cytosol] <-> Glycerol [periplasm]
   Genes: ECED1_4629 (can also be spontaneous)

157. glycine transport in via proton symport (periplasm) (GLYt2pp)
   Glycine [periplasm] + H+ [periplasm] -> H+ [cytosol] + Glycine [cytosol]
   Genes: ECED1_5065

158. glycine reversible transport via proton symport (periplasm) (GLYt2rpp)
   Glycine [periplasm] + H+ [periplasm] <-> H+ [cytosol] + Glycine [cytosol]

159. glycine transport in via sodium symport (periplasm) (GLYt4pp)
   Glycine [periplasm] + Sodium [periplasm] -> Sodium [cytosol] + Glycine [cytosol]
   Genes: ECED1_0006

160. guanosine transport in via proton symport (periplasm) (GSNt2pp)
   H+ [periplasm] + Guanosine [periplasm] -> H+ [cytosol] + Guanosine [cytosol]
   Genes: ECED1_3427

161. guanine transport in via proton symport (periplasm) (GUAt2pp)
   H+ [periplasm] + Guanine [periplasm] -> H+ [cytosol] + Guanine [cytosol]
   Genes: ECED1_4339

162. Guanine transport via diffusion (periplasm) (GUAtpp)
   Guanine [periplasm] <-> Guanine [cytosol]

163. H2O transport via diffusion (periplasm) (H2Otpp)
   H2O [periplasm] <-> H2O [cytosol]
   Genes: ECED1_0842 (can also be spontaneous)

164. h2s transport (periplasm) (H2St1pp)
   Hydrogen sulfide [cytosol] -> Hydrogen sulfide [periplasm]
   Genes: none (spontaneous)

165. hydrogen transport diffusion (periplasm) (H2tpp)
   H2 [periplasm] <-> H2 [cytosol]
   Genes: none (spontaneous)

166. 3-hydroxycinnamic acid transport via proton symport, reversible (periplasm) (HCINNMt2rpp)
   H+ [periplasm] + 3-hydroxycinnamic acid [periplasm] <-> H+ [cytosol] + 3-hydroxycinnamic acid [cytosol]
   Genes: ECED1_0381

167. hexanoate transport via proton symport, reversible (periplasm) (HEXt2rpp)
   H+ [periplasm] + Hexanoate (n-C6:0) [periplasm] <-> H+ [cytosol] + Hexanoate (n-C6:0) [cytosol]
   Genes: ECED1_2690